Tryptophan metabolism in Parabacteroides goldsteinii dnLKV18
Subsystem of AGORA2 Parabacteroides goldsteinii dnLKV18, a genome-scale metabolic model of Parabacteroides goldsteinii dnLKV18, version 2.01. It holds 9 reactions and 12 genes.
Reactions are grouped by the subsystem they have in other AGORA2 strains.

reaction | equation | compartment | EC | gene rule | PMID
anthranilate synthase | chorismate + L-glutamine → anthranilate + L-glutamate + H+ + Pyruvate | cytoplasm | 4.1.3.27 | 1235789.3.4542_1.peg or 1235789.3.4543_2.peg | -
anthranilate phosphoribosyltransferase | anthranilate + 5-Phospho-alpha-D-ribose 1-diphosphate → Diphosphate + N-(5-Phospho-D-ribosyl)anthranilate | cytoplasm | 2.4.2.18 | 1235789.3.4544_5.peg | -
phosphoribosylanthranilate isomerase | N-(5-Phospho-D-ribosyl)anthranilate ⇌ 1-(2-Carboxyphenylamino)-1-deoxy-D-ribulose 5-phosphate | cytoplasm | 5.3.1.24 | 1235789.3.4546_6.peg | -
indole-3-glycerol-phosphate synthase | 1-(2-Carboxyphenylamino)-1-deoxy-D-ribulose 5-phosphate + H+ → C-(3-Indolyl)-glycerol 3-phosphate + CO2 + H2O | cytoplasm | 4.1.1.48 | 1235789.3.4545_9.peg | -
tryptophan synthase (indoleglycerol phosphate) | C-(3-Indolyl)-glycerol 3-phosphate + L-serine → Glyceraldehyde 3-phosphate + H2O + L-tryptophan | cytoplasm | 4.2.1.20 | 1235789.3.4541_11.peg or 1235789.3.4547_10.peg | -
tryptophan transaminase | 2-Oxoglutarate + L-tryptophan ⇌ L-glutamate + Indolepyruvate | cytoplasm | 2.6.1.27 | 1235789.3.peg.716 | -
tryptophan synthase (indoleglycerol phosphate) | C-(3-Indolyl)-glycerol 3-phosphate → Glyceraldehyde 3-phosphate + Indole | cytoplasm | 4.1.2.8, 4.2.1.20 | 1235789.3.peg.4541 or 1235789.3.peg.4547 | -
tryptophan synthase (indole) | Indole + L-serine → H2O + L-tryptophan | cytoplasm | 4.2.1.122, 4.2.1.20 | 1235789.3.peg.4541 or 1235789.3.peg.4547 | -
anthranilate synthase 2 | chorismate + Ammonium → anthranilate + H2O + H+ + Pyruvate | cytoplasm | 4.1.3.27 | 1235789.3.peg.4542 or 1235789.3.peg.4543 | -